A KEGG organism pathway
Organism: Cyanobacterium sp. IPPAS B-1200 (Prokaryotes > Bacteria > Cyanobacteriota > Cyanobacterium)
Projected from a reference pathway through KEGG orthologs, so not all of it need apply to this organism.
Only part of this genome's gene assignments is listed here.

[Reactions]
* O-Phospho-4-hydroxy-L-threonine => 4-Hydroxy-L-threonine. O-Phospho-4-hydroxy-L-threonine + H2O <=> 4-Hydroxy-L-threonine + Orthophosphate (R05086, EC 4.2.3.1). Catalysed by threonine synthase: thrC (A5482_004915), thrC (A5482_008810).

This pathway is Vitamin B6 metabolism - Cyanobacterium sp. IPPAS B-1200.
KEGG pathway cyr00750
Class: Metabolism > Metabolism of cofactors and vitamins
